Taurine and hypotaurine metabolism in Amycolatopsis mediterranei S699
Subsystem of Path2Models BMID000000142473, a genome-scale metabolic model of Amycolatopsis mediterranei S699. It holds 7 reactions and 17 genes.
The model assigns no subsystems; reactions are grouped by the KEGG pathway of their KEGG reaction, so a group may be only a fragment of its pathway. Arrows are two-way because the pipeline did not curate directions.

- H2O + L-alanine zwitterion + NAD(+) ⇌ H(+) + NADH(2-) + NH4(+) + pyruvate in the intracellular. L-Alanine:NAD+ oxidoreductase (deaminating) (EC 1.4.1.1), encoded by AMES_7821.
- H2O + NAD(+) + L-glutamate ⇌ H(+) + NADH(2-) + NH4(+) + 2-oxoglutarate in the intracellular. L-glutamate:NAD+ oxidoreductase (deaminating) (EC 1.4.1.2, 1.4.1.3, 1.4.1.4), encoded by AMES_6725 or AMES_1338 or AMES_4908 or AMES_2280 or AMES_2281 or AMES_6928 or AMES_6929.
- CO(2) + ammonioacetaldehyde + succinate(2-) + HSO(3)(-) ⇌ 2-oxoglutarate + taurine + dioxygen in the intracellular. Taurine, 2-oxoglutarate:O2 oxidoreductase (sulfite-forming) (EC 1.14.11.17), encoded by AMES_3914 or AMES_4253 or AMES_8820.
- H(+) + L-cysteate(1-) ⇌ CO(2) + taurine in the intracellular. 3-Sulfo-L-alanine carboxy-lyase (taurine-forming) (EC 4.1.1.-, 4.1.1.15, 4.1.1.29), encoded by AMES_8734.
- H(+) + 3-sulfino-L-alanine ⇌ CO(2) + hypotaurine zwitterion in the intracellular. 3-Sulfino-L-alanine carboxy-lyase (EC 4.1.1.15, 4.1.1.29), encoded by AMES_8734.
- taurine + (5-L-Glutamyl)-peptide ⇌ a peptide + 5-Glutamyl-taurine in the intracellular. (5-L-glutamyl)-peptide:taurine 5-glutamyltransferase (EC 2.3.2.2), encoded by AMES_0104 or AMES_2735 or AMES_5462.
- acetyl phosphate(2-) + ADP ⇌ acetate + ATP in the intracellular. ATP:acetate phosphotransferase (EC 2.7.2.1, 2.7.2.15), encoded by AMES_5404 or AMES_6477.